Butanoate metabolism in an organism or community that the file does not name
Subsystem of SRR9205809.asm1 (Gibbons-Lab/2021_microbiome_course_data), a genome-scale metabolic model of an organism or community that the file does not name. It holds 17 reactions and 12 genes.
The model file names no subsystems; reactions are grouped by the subsystem or pathway that their identifiers have in BiGG, VMH, KEGG or MetaCyc, so a group may be only a fragment of its pathway.

- Acetaldehyde + Acetyl-CoA + H+ + Nicotinamide adenine dinucleotide - reduced <-> S-acetoin + Coenzyme A + Nicotinamide adenine dinucleotide in the cytosol. AAAN, encoded by k141_19_1.
- Butanol + Nicotinamide adenine dinucleotide phosphate -> Butanal + H+ + Nicotinamide adenine dinucleotide phosphate - reduced in the cytosol. Alcohol dehydrogenase (butanol) NADP depnedent (EC 1.1.1.-, 1.1.1.1, 1.1.1.188, 1.1.1.2, 1.1.1.21), encoded by k141_65_74.
- Butanal + H+ + Nicotinamide adenine dinucleotide - reduced <-> 1-Butanol + Nicotinamide adenine dinucleotide in the cytosol. Butanol synthase (EC 1.1.1.-), encoded by k141_27_117 or k141_27_238 or k141_49_139 or k141_65_74.
- Butanal + H+ + Nicotinamide adenine dinucleotide phosphate - reduced -> 1-Butanol + Nicotinamide adenine dinucleotide phosphate in the cytosol. Butanol synthase (NADPH) (EC 1.1.1.-, 1.1.1.1, 1.1.1.188, 1.1.1.2, 1.1.1.21), encoded by k141_49_139 or k141_65_74.
- (R)-3-Hydroxybutanoate + Nicotinamide adenine dinucleotide <-> Acetoacetate + H+ + Nicotinamide adenine dinucleotide - reduced in the cytosol. 3-HYDROXYBUTYRATE-DEHYDROGENASE-RXN (EC 1.1.1.30), encoded by k141_27_238 or k141_65_264.
- ATP + Butyrate (n-C4:0) <-> ADP + Butanoyl phosphate in the cytosol. Butyrate kinase (EC 2.7.2.7), encoded by k141_8_59.
- Butanoyl-CoA + Phosphate <-> Butanoyl phosphate + Coenzyme A in the cytosol. Phosphate butyryltransferase (EC 2.3.1.19), encoded by k141_8_60.
- CO2 + H2O <-> H+ + Bicarbonate in the cytosol. HCO3 equilibration reaction (EC 4.2.1.1), encoded by k141_30_164 (can also be spontaneous).
- 2 H+ + Nicotinamide adenine dinucleotide - reduced + Succinic semialdehyde <-> 4-hydroxybutyrate + Nicotinamide adenine dinucleotide in the cytosol. SSAH, no gene assigned.
- Acetyl-CoA + 4-hydroxybutyrate -> 4-Hydroxybutanoyl-CoA + Acetate + H+ in the cytosol. A4HBCT, encoded by k141_37_4.
- 4-Hydroxybutanoyl-CoA -> H2O + Vinylacetyl-CoA in the cytosol. 4-hydroxybutanoyl-CoA dehydratase, no gene assigned.
- Crotonoyl-CoA + H+ + Nicotinamide adenine dinucleotide phosphate - reduced -> Butanoyl-CoA + Nicotinamide adenine dinucleotide phosphate in the cytosol. T2ECR, encoded by k141_27_154.
- Butanoyl-CoA + H+ + Nicotinamide adenine dinucleotide phosphate - reduced -> Butanal + Coenzyme A + Nicotinamide adenine dinucleotide phosphate in the cytosol. BNOCA, encoded by k141_49_139 or k141_65_74.
- Butanoyl-CoA + H+ + Nicotinamide adenine dinucleotide - reduced -> Butanal + Coenzyme A + Nicotinamide adenine dinucleotide in the cytosol. Butyryl-coA reductase (NADH) (EC 1.2.1.10, 1.2.1.57, 1.2.1.87), encoded by k141_49_139 or k141_65_74.
- R Acetoin + Nicotinamide adenine dinucleotide -> Diacetyl + H+ + Nicotinamide adenine dinucleotide - reduced in the cytosol. Acetoin dehydrogenase (EC 1.1.1.303), no gene assigned.
- Diacetyl + Nicotinamide adenine dinucleotide - reduced + H+ -> R Acetoin + Nicotinamide adenine dinucleotide in the cytosol. ACTD_1, encoded by k141_52_57.
- Diacetyl + Nicotinamide adenine dinucleotide - reduced + H+ -> S-acetoin + Nicotinamide adenine dinucleotide in the cytosol. SAOR, encoded by k141_52_57.